One subsystem of Generated by homology with MetaCyc database (JunGeng/Microbiota-D3), a genome-scale metabolic model of Bacteroides xylanisolvens: 3 reactions and 3 genes.

reaction | equation | compartment | EC | gene rule | PMID
2-iminobutanoate deaminase | 2-iminobutanoate + H+ + H2O => 2-oxobutanoate + ammonium | system | 3.5.99.10 | INE92_RS09485 | -
(S)-2-aceto-2-hydroxybutanoate synthase;acetohydroxybutanoate synthase;pyruvate:2-oxobutanoate acetaldehydetransferase (decarboxylating) | 2-oxobutanoate + H+ + pyruvate => (S)-2-aceto-2-hydroxybutanoate + CO2 | system | 2.2.1.6 | WP_141409541.1 | -
2,3-dihydroxy-3-methylvalerate hydro-lyase;(R)-2,3-dihydroxy-3-methylpentanoate dehydratase;dihydroxy-acid dehydratase | (R)-2,3-dihydroxy-3-methylpentanoate => (S)-3-methyl-2-oxopentanoate + H2O | system | 4.2.1.9 | ilvD | -

Genes: INE92_RS09485, ilvD, WP_141409541.1

Subsystem: L-isoleucine biosynthesis I (from threonine)